536231.5.PATRIC.KEGGprot.bhi (csbl/cdifficile_diet_interactions): Terpenoid backbone biosynthesis
Organism: an organism or community that the file does not name
13 reactions and 13 genes.
The model file names no subsystems; reactions are grouped by the subsystem or pathway that their identifiers have in BiGG, VMH, KEGG or MetaCyc, so a group may be only a fragment of its pathway.
Gene identifiers with a prefix, such as rix:RO1_09840, appear to be sequence matches in KEGG and can belong to other species.

reaction | equation | compartment | EC | gene rule | PMID
1-Deoxy-D-xylulose-5-phosphate isomeroreductase | 2-C-methyl-D-erythritol4-phosphate + NADP ⇌ 1-deoxy-D-xylulose5-phosphate + NADPH + H+ | cytosol | 1.1.1.267 | rix:RO1_09840 | -
Cdp-Me Kinase | 4--cytidine5-diphospho-2-C-methyl-D-erythritol + ATP ⇌ 2-phospho-4--cytidine5-diphospho-2-C-methyl-D-erythritol + ADP + H+ | cytosol | 2.7.1.148 | rim:ROI_08510 | -
(E)-4-hydroxy-3-methylbut-2-en-1-yl-diphosphate:oxidized ferredoxin | 2-C-methyl-D-erythritol2-4-cyclodiphosphate + 2 H+ + 2 Reducedferredoxin ⇌ H2O + 1-Hydroxy-2-methyl-2-butenyl 4-diphosphate + 2 Oxidizedferredoxin | cytosol | 1.17.7.1 | rho:RHOM_07195 | -
(E)-4-hydroxy-3-methylbut-2-en-1-yl diphosphate reductase | 1-Hydroxy-2-methyl-2-butenyl 4-diphosphate + NADH + H+ → DMAPP + H2O + NAD | cytosol | 1.17.1.2 | piv:NCTC13079_00754 or sth:STH1670 or rix:RO1_15560 | -
Isopentenylpyrophosphate Isomerase | Isopentenyldiphosphate ⇌ DMAPP | cytosol | 5.3.3.2 | lgc:A9176_01770 | -
(2E,6E)-farnesyl diphosphate synthetase | Isopentenyldiphosphate + DMAPP → PPi + H+ + Geranyldiphosphate | cytosol | 2.5.1.1 | rix:RO1_12450 | -
(2E,6E)-farnesyl diphosphate synthase | Geranyldiphosphate + Isopentenyldiphosphate → PPi + H+ + Farnesyldiphosphate | cytosol | 2.5.1.10 | rix:RO1_12450 | -
Heppp Synthase | 4 Isopentenyldiphosphate + Farnesyldiphosphate → all-trans-Heptaprenyl diphosphate + 4 PPi + 4 H+ | cytosol | 2.5.1.30 | rho:RHOM_08295 or sth:STH903 | -
Trans,Trans-Farnesyl-Diphosphate:Isopentenyl-Diphosphate Farnesyltranstransferase | Isopentenyldiphosphate + Farnesyldiphosphate → Geranylgeranyl diphosphate + PPi + H+ | cytosol | 2.5.1.29 | rix:RO1_12450 | -
(E)-4-hydroxy-3-methylbut-2-en-1-yl diphosphate reductase | NADPH + H+ + 1-Hydroxy-2-methyl-2-butenyl 4-diphosphate → H2O + NADP + Isopentenyldiphosphate | cytosol | 1.17.1.2 | piv:NCTC13079_00754 or sth:STH1670 or rix:RO1_15560 | -
Di-Trans,Poly-Cis-Decaprenyl-Diphosphate:Isopentenyl-Diphosphate | trans,trans,cis-Geranylgeranyl diphosphate + 7 Isopentenyldiphosphate → 7 PPi + 7 H+ + Bactoprenyl diphosphate | cytosol | 2.5.1.31 | rix:RO1_09820 | -
2-C-methyl-D-erythritol 2,4-cyclodiphosphate synthase | CMP + 2-C-methyl-D-erythritol2-4-cyclodiphosphate → 2-phospho-4--cytidine5-diphospho-2-C-methyl-D-erythritol | cytosol | 4.6.1.12 | rim:ROI_10200 | -
Protein-S Isoprenylcysteine O-Methyltransferase | Protein C-terminal S-farnesyl-L-cysteine + S-Adenosyl-L-methionine ⇌ Protein C-terminal S-farnesyl-L-cysteine methyl ester + S-Adenosyl-homocysteine | cytosol | 2.1.1.100 | xtn:FD63_00170 | -

Genes: rho:RHOM_08295, sth:STH903, rix:RO1_09840, piv:NCTC13079_00754, sth:STH1670, rix:RO1_15560, lgc:A9176_01770, rix:RO1_12450, rim:ROI_08510, rho:RHOM_07195, rim:ROI_10200, xtn:FD63_00170, rix:RO1_09820